Microbial metabolism in diverse environments - Shigella sp. PAMC 28760 (part 1 of 2)
KEGG pathway shq01120
Organism: Shigella sp. PAMC 28760 (Prokaryotes > Bacteria > Enterobacteria > Shigella)
Projected from a reference pathway through KEGG orthologs, so not all of it need apply to this organism.
Class: Pathway map

Trans-cinnamate degradation, trans-cinnamate => acetyl-CoA (module M00545, complete in this genome)
Step 1: trans-Cinnamate <=> cis-3-(3-Carboxyethenyl)-3,5-cyclohexadiene-1,2-diol. trans-Cinnamate + Oxygen + NADH + H+ <=> cis-3-(3-Carboxyethenyl)-3,5-cyclohexadiene-1,2-diol + NAD+ (R06783, EC 1.14.12.19). Catalysed by 3-phenylpropionate/trans-cinnamate dioxygenase ferredoxin reductase component: A0259_16435; 3-phenylpropionate/trans-cinnamate dioxygenase subunit alpha: A0259_16415; 3-phenylpropionate/trans-cinnamate dioxygenase subunit beta: A0259_16420; 3-phenylpropionate/trans-cinnamate dioxygenase ferredoxin component: A0259_16425.
Step 2: cis-3-(3-Carboxyethenyl)-3,5-cyclohexadiene-1,2-diol <=> trans-2,3-Dihydroxycinnamate. cis-3-(3-Carboxyethenyl)-3,5-cyclohexadiene-1,2-diol + NAD+ <=> trans-2,3-Dihydroxycinnamate + NADH + H+ (R06785, EC 1.3.1.87). Catalysed by 2,3-dihydroxy-2,3-dihydrophenylpropionate dehydrogenase: A0259_16430.
Step 3: From the substrate of step 1: trans-Cinnamate => trans-3-Hydroxycinnamate. Reaction R06781. No gene is listed for this step.
Step 4: trans-3-Hydroxycinnamate <=> trans-2,3-Dihydroxycinnamate. trans-3-Hydroxycinnamate + Oxygen + NADH + H+ <=> trans-2,3-Dihydroxycinnamate + H2O + NAD+ (R06787, EC 1.14.13.127). Catalysed by 3-(3-hydroxy-phenyl)propionate hydroxylase: mhpA (A0259_05405).
Step 5: trans-2,3-Dihydroxycinnamate <=> 2-Hydroxy-6-ketononatrienedioate. trans-2,3-Dihydroxycinnamate + Oxygen <=> 2-Hydroxy-6-ketononatrienedioate (R06788, EC 1.13.11.16). Catalysed by 2,3-dihydroxyphenylpropionate 1,2-dioxygenase: mhpB (A0259_05410).
Step 6: 2-Hydroxy-6-ketononatrienedioate <=> 2-Hydroxy-2,4-pentadienoate. 2-Hydroxy-6-ketononatrienedioate + H2O <=> 2-Hydroxy-2,4-pentadienoate + Fumarate (R06789, EC 3.7.1.14). Catalysed by 2-hydroxy-6-oxonona-2,4-dienedioate hydrolase: A0259_05415.
Step 7: 2-Hydroxy-2,4-pentadienoate <=> 4-Hydroxy-2-oxopentanoate. 2-Hydroxy-2,4-pentadienoate + H2O <=> 4-Hydroxy-2-oxopentanoate (R02601, EC 4.2.1.80). Catalysed by 2-keto-4-pentenoate hydratase: A0259_05420.
Step 8: 4-Hydroxy-2-oxopentanoate <=> Acetaldehyde. Acetaldehyde + Pyruvate <=> 4-Hydroxy-2-oxopentanoate (R00750, EC 4.1.3.39). Catalysed by 4-hydroxy 2-oxovalerate aldolase: A0259_05430.
Step 9: Acetaldehyde <=> Acetyl-CoA. Acetaldehyde + CoA + NAD+ <=> Acetyl-CoA + NADH + H+ (R00228, EC 1.2.1.10). Catalysed by aldehyde dehydrogenase: A0259_15970; acetaldehyde dehydrogenase / alcohol dehydrogenase: A0259_10280; acetaldehyde dehydrogenase: A0259_05425.

Lysine degradation, bacteria, L-lysine => succinate (module M00956, complete in this genome)
Step 1: L-Lysine <=> Cadaverine. L-Lysine <=> Cadaverine + CO2 (R00462, EC 4.1.1.18). Catalysed by lysine decarboxylase: A0259_02295, A0259_04775.
Step 2: Cadaverine <=> 5-Aminopentanal. Cadaverine + 2-Oxoglutarate <=> 5-Aminopentanal + L-Glutamate (R12214, EC 2.6.1.82). Catalysed by putrescine aminotransferase: A0259_19110.
Step 3: 5-Aminopentanal <=> 5-Aminopentanoate. 5-Aminopentanal + NAD+ + H2O <=> 5-Aminopentanoate + NADH + H+ (R12215, EC 1.2.1.19). Catalysed by aminobutyraldehyde dehydrogenase: A0259_11265.
Step 4: 5-Aminopentanoate <=> 5-Oxopentanoate. 5-Aminopentanoate + 2-Oxoglutarate <=> 5-Oxopentanoate + L-Glutamate (R02274, EC 2.6.1.48). Catalysed by 4-aminobutyrate aminotransferase / (S)-3-amino-2-methylpropionate transaminase / 5-aminovalerate transaminase: A0259_16905.
Step 5: 5-Oxopentanoate <=> Glutarate. 5-Oxopentanoate + NAD+ + H2O <=> Glutarate + NADH + H+ (R02401, EC 1.2.1.20). Catalysed by succinate-semialdehyde dehydrogenase / glutarate-semialdehyde dehydrogenase: gabD (A0259_16900).
Step 6: Glutarate + 2-Oxoglutarate <=> (S)-2-Hydroxyglutarate + Succinate. Glutarate + 2-Oxoglutarate + Oxygen <=> (S)-2-Hydroxyglutarate + Succinate + CO2 (R12216, EC 1.14.11.64). Catalysed by glutarate dioxygenase: A0259_16890.
Step 7: (S)-2-Hydroxyglutarate <=> 2-Oxoglutarate. (S)-2-Hydroxyglutarate + Quinone <=> 2-Oxoglutarate + Hydroquinone (R12217, EC 1.1.5.13). Catalysed by (S)-2-hydroxyglutarate dehydrogenase: A0259_16895.

Methylcitrate cycle (module M00982, complete in this genome)
Step 1: Oxaloacetate + Propanoyl-CoA <=> 2-Methylcitrate. 2-Methylcitrate + CoA <=> Propanoyl-CoA + Oxaloacetate + H2O (R00931, EC 2.3.3.5). Catalysed by 2-methylcitrate synthase: A0259_05335.
Step 2: 2-Methylcitrate <=> 2-Methyl-trans-aconitate. Reaction R11263. No gene is listed for this step.
Step 3: 2-Methyl-trans-aconitate <=> (Z)-But-2-ene-1,2,3-tricarboxylate. Reaction R11264. No gene is listed for this step.
* Alternative to steps 2-3: 2-Methylcitrate <=> (Z)-But-2-ene-1,2,3-tricarboxylate. 2-Methylcitrate <=> (Z)-But-2-ene-1,2,3-tricarboxylate + H2O (R04424, EC 4.2.1.79). Catalysed by 2-methylcitrate dehydratase: prpD (A0259_05340).
Step 4: (Z)-But-2-ene-1,2,3-tricarboxylate <=> (2S,3R)-3-Hydroxybutane-1,2,3-tricarboxylate. (2S,3R)-3-Hydroxybutane-1,2,3-tricarboxylate <=> (Z)-But-2-ene-1,2,3-tricarboxylate + H2O (R04425, EC 4.2.1.99). Catalysed by aconitate hydratase 2 / 2-methylisocitrate dehydratase: A0259_04425; aconitate hydratase A / 2-methylisocitrate dehydratase: A0259_10490.
Step 5: (2S,3R)-3-Hydroxybutane-1,2,3-tricarboxylate <=> Succinate. (2S,3R)-3-Hydroxybutane-1,2,3-tricarboxylate <=> Pyruvate + Succinate (R00409, EC 4.1.3.30). Catalysed by isocitrate/methylisocitrate lyase: A0259_01665; methylisocitrate lyase: prpB (A0259_05330).
Step 6: Succinate <=> Fumarate. Quinone + Succinate <=> Hydroquinone + Fumarate (R02164, EC 1.3.5.1). Catalysed by succinate dehydrogenase flavoprotein subunit: sdhA (A0259_07320); succinate dehydrogenase iron-sulfur subunit: sdhB (A0259_07325); succinate dehydrogenase cytochrome b subunit: sdhC (A0259_07310); succinate dehydrogenase membrane anchor subunit: sdhD (A0259_07315); succinate dehydrogenase flavoprotein subunit: A0259_02420; succinate dehydrogenase iron-sulfur subunit: A0259_02415; succinate dehydrogenase subunit C: A0259_02410; succinate dehydrogenase subunit D: A0259_02405.
Step 7: Fumarate <=> (S)-Malate. (S)-Malate <=> Fumarate + H2O (R01082, EC 4.2.1.2). Catalysed by fumarate hydratase D: A0259_12415; fumarate hydratase, class I: A0259_02240, A0259_12085; fumarate hydratase, class II: fumC (A0259_12080); fumarate hydratase E: A0259_18210.
Step 8: (S)-Malate <=> Oxaloacetate. (S)-Malate + NAD+ <=> Oxaloacetate + NADH + H+ (R00342, EC 1.1.1.37). Catalysed by malate dehydrogenase: A0259_19905. Alternatively: (S)-Malate + Quinone <=> Oxaloacetate + Hydroquinone (R00361, EC 1.1.5.4). Catalysed by malate dehydrogenase (quinone): A0259_14875.

Pentose phosphate pathway, non-oxidative phase, fructose-6P => ribose-5P (module M00007, complete in this genome)
Step 1: D-Fructose 6-phosphate + D-Glyceraldehyde 3-phosphate <=> D-Erythrose 4-phosphate + D-Xylulose 5-phosphate (R01067, EC 2.2.1.1). Catalysed by transketolase: A0259_16020, A0259_18235.
Step 2: D-Erythrose 4-phosphate + D-Fructose 6-phosphate <=> Sedoheptulose 7-phosphate + D-Glyceraldehyde 3-phosphate. Sedoheptulose 7-phosphate + D-Glyceraldehyde 3-phosphate <=> D-Erythrose 4-phosphate + D-Fructose 6-phosphate (R08575, EC 2.2.1.2). Catalysed by transaldolase: A0259_03860, A0259_16015.
Step 3: Sedoheptulose 7-phosphate + D-Glyceraldehyde 3-phosphate <=> D-Ribose 5-phosphate + D-Xylulose 5-phosphate (R01641, EC 2.2.1.1). Catalysed by transketolase: A0259_16020, A0259_18235.
Step 4: D-Xylulose 5-phosphate <=> D-Ribulose 5-phosphate. D-Ribulose 5-phosphate <=> D-Xylulose 5-phosphate (R01529, EC 5.1.3.1). Catalysed by ribulose-phosphate 3-epimerase: A0259_20685.
Step 5: D-Ribulose 5-phosphate <=> D-Ribose 5-phosphate. D-Ribose 5-phosphate <=> D-Ribulose 5-phosphate (R01056, EC 5.3.1.6). Catalysed by ribose 5-phosphate isomerase A: A0259_18135; ribose 5-phosphate isomerase B: A0259_02075.

Homoprotocatechuate degradation, homoprotocatechuate => 2-oxohept-3-enedioate (module M00533, complete in this genome)
Step 1: 3,4-Dihydroxyphenylacetate <=> 2-Hydroxy-5-carboxymethylmuconate semialdehyde. 3,4-Dihydroxyphenylacetate + Oxygen <=> 2-Hydroxy-5-carboxymethylmuconate semialdehyde (R03303, EC 1.13.11.15). Catalysed by 3,4-dihydroxyphenylacetate 2,3-dioxygenase: A0259_03535.
Step 2: 2-Hydroxy-5-carboxymethylmuconate semialdehyde <=> 5-Carboxymethyl-2-hydroxymuconate. 2-Hydroxy-5-carboxymethylmuconate semialdehyde + NAD+ + H2O <=> 5-Carboxymethyl-2-hydroxymuconate + NADH + H+ (R04418, EC 1.2.1.60). Catalysed by 5-carboxymethyl-2-hydroxymuconic-semialdehyde dehydrogenase: A0259_03540.
Step 3: 5-Carboxymethyl-2-hydroxymuconate <=> 5-Carboxy-2-oxohept-3-enedioate (R04379, EC 5.3.3.10). Catalysed by 5-carboxymethyl-2-hydroxymuconate isomerase: A0259_03530.
Step 4: 5-Carboxy-2-oxohept-3-enedioate <=> 2-Hydroxyhepta-2,4-dienedioate. 5-Carboxy-2-oxohept-3-enedioate <=> 2-Hydroxyhepta-2,4-dienedioate + CO2 (R04380, EC 4.1.1.68). Catalysed by 5-oxopent-3-ene-1,2,5-tricarboxylate decarboxylase / 2-hydroxyhepta-2,4-diene-1,7-dioate isomerase: A0259_03545.
Step 5: 2-Hydroxyhepta-2,4-dienedioate <=> 2-Oxohept-3-enedioate. 2-Oxohept-3-enedioate <=> 2-Hydroxyhepta-2,4-dienedioate (R04134, EC 5.3.3.-). Catalysed by 5-oxopent-3-ene-1,2,5-tricarboxylate decarboxylase / 2-hydroxyhepta-2,4-diene-1,7-dioate isomerase: A0259_03545.

Ascorbate degradation, ascorbate => D-xylulose-5P (module M00550, complete in this genome)
Step 1: Ascorbate <=> L-Ascorbate 6-phosphate. Protein N(pi)-phospho-L-histidine + Ascorbate <=> Protein histidine + L-Ascorbate 6-phosphate (R07671, EC 2.7.1.194). Catalysed by ascorbate PTS system EIIA or EIIAB component: A0259_02615; ascorbate PTS system EIIB component: A0259_02610; ascorbate PTS system EIIC component: A0259_02605.
Step 2: L-Ascorbate 6-phosphate <=> 3-Dehydro-L-gulonate 6-phosphate. L-Ascorbate 6-phosphate + H2O <=> 3-Dehydro-L-gulonate 6-phosphate (R07677, EC 3.1.1.-). Catalysed by L-ascorbate 6-phosphate lactonase: A0259_02600.
Step 3: 3-Dehydro-L-gulonate 6-phosphate <=> L-Xylulose 5-phosphate. 3-Dehydro-L-gulonate 6-phosphate + H+ <=> L-Xylulose 5-phosphate + CO2 (R07125, EC 4.1.1.85). Catalysed by 3-dehydro-L-gulonate-6-phosphate decarboxylase: ulaD (A0259_02620), sgbH (A0259_21735).
Step 4: L-Xylulose 5-phosphate <=> L-Ribulose 5-phosphate. L-Ribulose 5-phosphate <=> L-Xylulose 5-phosphate (R03244, EC 5.1.3.22). Catalysed by L-ribulose-5-phosphate 3-epimerase: A0259_02625, A0259_21740.
Step 5: L-Ribulose 5-phosphate <=> D-Xylulose 5-phosphate (R05850, EC 5.1.3.4). Catalysed by L-ribulose-5-phosphate 4-epimerase: araD (A0259_02630), araD (A0259_04135), araD (A0259_21745).

Galacturonate degradation, bacteria, galacturonate => pyruvate + glyceraldehyde-3P (module M00631, complete in this genome)
Step 1: D-Galacturonate <=> D-Tagaturonate (R01983, EC 5.3.1.12). Catalysed by glucuronate isomerase: A0259_19210.
Step 2: D-Tagaturonate <=> D-Altronate. D-Altronate + NAD+ <=> D-Tagaturonate + NADH + H+ (R02555, EC 1.1.1.58). Catalysed by tagaturonate reductase: A0259_11650.
Step 3: D-Altronate <=> 2-Dehydro-3-deoxy-D-gluconate. D-Altronate <=> 2-Dehydro-3-deoxy-D-gluconate + H2O (R01540, EC 4.2.1.7). Catalysed by altronate hydrolase: A0259_19205.
Step 4: 2-Dehydro-3-deoxy-D-gluconate <=> 2-Dehydro-3-deoxy-6-phospho-D-gluconate. ATP + 2-Dehydro-3-deoxy-D-gluconate <=> ADP + 2-Dehydro-3-deoxy-6-phospho-D-gluconate (R01541, EC 2.7.1.45). Catalysed by 2-dehydro-3-deoxygluconokinase: A0259_21415.
Step 5: 2-Dehydro-3-deoxy-6-phospho-D-gluconate <=> Pyruvate + D-Glyceraldehyde 3-phosphate. 2-Dehydro-3-deoxy-6-phospho-D-gluconate <=> D-Glyceraldehyde 3-phosphate + Pyruvate (R05605, EC 4.1.2.14). Catalysed by 2-dehydro-3-deoxyphosphogluconate aldolase / (4S)-4-hydroxy-2-oxoglutarate aldolase: A0259_13370.

Assimilatory sulfate reduction, sulfate => H2S (module M00176, complete in this genome)
Step 1: Sulfate <=> Adenylyl sulfate. ATP + Sulfate <=> Diphosphate + Adenylyl sulfate (R00529, EC 2.7.7.4). Catalysed by sulfate adenylyltransferase subunit 1: cysN (A0259_17355); sulfate adenylyltransferase subunit 2: A0259_17360.
Step 2: Adenylyl sulfate <=> 3'-Phosphoadenylyl sulfate. ATP + Adenylyl sulfate <=> ADP + 3'-Phosphoadenylyl sulfate (R00509, EC 2.7.1.25). Catalysed by adenylylsulfate kinase: A0259_17350.
Step 3: 3'-Phosphoadenylyl sulfate <=> Sulfite. Thioredoxin + 3'-Phosphoadenylyl sulfate <=> Thioredoxin disulfide + Sulfite + Adenosine 3',5'-bisphosphate (R02021, EC 1.8.4.8). Catalysed by phosphoadenosine phosphosulfate reductase: A0259_17380.
Step 4: Sulfite <=> Hydrogen sulfide. Hydrogen sulfide + 3 NADP+ + 3 H2O <=> Sulfite + 3 NADPH + 3 H+ (R00858, EC 1.8.1.2). Catalysed by sulfite reductase (NADPH) flavoprotein alpha-component: cysJ (A0259_17390); sulfite reductase (NADPH) hemoprotein beta-component: A0259_17385.

Dissimilatory nitrate reduction, nitrate => ammonia (module M00530, complete in this genome)
Step 1: Nitrate => Nitrite. Nitrite + Acceptor + H2O <=> Nitrate + Reduced acceptor (R00798, EC 1.7.99.-). Catalysed by nitrate reductase / nitrite oxidoreductase, alpha subunit: narZ (A0259_10205), narZ (A0259_11390); nitrate reductase / nitrite oxidoreductase, beta subunit: narH (A0259_10210), narH (A0259_11385); nitrate reductase gamma subunit: narI (A0259_10220), narI (A0259_11375); nitrate reductase (cytochrome): A0259_14850; nitrate reductase (cytochrome), electron transfer subunit: napB (A0259_14835). Alternatively: Nitrate + Hydroquinone <=> Nitrite + Quinone + H2O (R09497, EC 1.7.5.1). Catalysed by nitrate reductase / nitrite oxidoreductase, alpha subunit: narZ; nitrate reductase / nitrite oxidoreductase, beta subunit: narH; nitrate reductase gamma subunit: narI. Alternatively: 2 Ferrocytochrome + Nitrate <=> 2 Ferricytochrome + Nitrite + H2O (R03071, EC 1.9.6.1). Catalysed by nitrate reductase (cytochrome): A0259_14850.
Step 2: Nitrite <=> Ammonia. Ammonia + 3 NAD+ + 2 H2O <=> Nitrite + 3 NADH + 3 H+ (R00787, EC 1.7.1.15). Catalysed by nitrite reductase (NADH) large subunit: A0259_20575; nitrite reductase (NADH) small subunit: nirD (A0259_20580). Alternatively: Ammonia + 2 H2O + 6 Ferricytochrome c <=> Nitrite + 6 Ferrocytochrome c + 6 H+ (R05712, EC 1.7.2.2). Catalysed by nitrite reductase (cytochrome c-552): nrfA (A0259_01965).

Phosphate acetyltransferase-acetate kinase pathway, acetyl-CoA => acetate (module M00579, complete in this genome)
Step 1: Acetyl-CoA <=> Acetyl phosphate. Acetyl-CoA + Orthophosphate <=> CoA + Acetyl phosphate (R00230, EC 2.3.1.8). Catalysed by phosphate acetyltransferase: A0259_15305.
Step 2: Acetyl phosphate <=> Acetate. ATP + Acetate <=> ADP + Acetyl phosphate (R00315, EC 2.7.2.1). Catalysed by acetate kinase: A0259_15300.

Pentose phosphate pathway (Pentose phosphate cycle) (module M00004, partly present)
Step 1: beta-D-Glucose 6-phosphate <=> D-Glucono-1,5-lactone 6-phosphate. beta-D-Glucose 6-phosphate + NADP+ <=> D-Glucono-1,5-lactone 6-phosphate + NADPH + H+ (R02736, EC 1.1.1.363, 1.1.1.49). Catalysed by glucose-6-phosphate 1-dehydrogenase: A0259_13380. Alternatively: beta-D-Glucose 6-phosphate + NAD+ <=> D-Glucono-1,5-lactone 6-phosphate + NADH + H+ (R10907, EC 1.1.1.363). Catalysed by glucose-6-phosphate 1-dehydrogenase: A0259_13380.
Step 2: D-Glucono-1,5-lactone 6-phosphate <=> 6-Phospho-D-gluconate. Reaction R02035. No gene is listed for this step.
Step 3: 6-Phospho-D-gluconate <=> D-Ribulose 5-phosphate. 6-Phospho-D-gluconate + NADP+ <=> D-Ribulose 5-phosphate + CO2 + NADPH + H+ (R01528, EC 1.1.1.44). Catalysed by 6-phosphogluconate dehydrogenase: A0259_13965. Alternatively: 6-Phospho-D-gluconate + NAD+ <=> D-Ribulose 5-phosphate + CO2 + NADH + H+ (R10221, EC 1.1.1.343). Catalysed by 6-phosphogluconate dehydrogenase: A0259_13965.
Step 4: D-Ribulose 5-phosphate <=> D-Xylulose 5-phosphate. Reaction R01529 (A0259_20685), as in step 4 of module M00007.
Step 5: From the product of step 3: D-Ribulose 5-phosphate <=> D-Ribose 5-phosphate. Reaction R01056 (A0259_18135, A0259_02075), as in step 5 of module M00007.
Step 6: D-Ribose 5-phosphate + D-Xylulose 5-phosphate <=> Sedoheptulose 7-phosphate + D-Glyceraldehyde 3-phosphate. Reaction R01641 (A0259_16020, A0259_18235), as in step 3 of module M00007.
Step 7: Sedoheptulose 7-phosphate + D-Glyceraldehyde 3-phosphate <=> D-Erythrose 4-phosphate + D-Fructose 6-phosphate. Reaction R08575 (A0259_03860, A0259_16015), as in step 2 of module M00007.
Step 8: D-Erythrose 4-phosphate + D-Xylulose 5-phosphate <=> D-Fructose 6-phosphate + D-Glyceraldehyde 3-phosphate. Reaction R01067 (A0259_16020, A0259_18235), as in step 1 of module M00007.
Step 9: D-Fructose 6-phosphate <=> alpha-D-Glucose 6-phosphate. alpha-D-Glucose 6-phosphate <=> D-Fructose 6-phosphate (R13199, EC 5.3.1.9). Catalysed by glucose-6-phosphate isomerase: pgi (A0259_01715).
Step 10: alpha-D-Glucose 6-phosphate <=> beta-D-Glucose 6-phosphate (R02739, EC 5.1.3.15, 5.3.1.9). Catalysed by glucose-6-phosphate 1-epimerase: A0259_12970; glucose-6-phosphate isomerase: pgi.

Reductive citrate cycle (Arnon-Buchanan cycle) (module M00173, partly present)
Step 1: Acetyl-CoA <=> Pyruvate. 2 Reduced ferredoxin + Acetyl-CoA + CO2 + 2 H+ <=> 2 Oxidized ferredoxin + Pyruvate + CoA (R01196, EC 1.2.7.1). Catalysed by pyruvate-ferredoxin/flavodoxin oxidoreductase: A0259_11000. Alternatively: Pyruvate + CoA + Oxidized flavodoxin <=> Acetyl-CoA + CO2 + Reduced flavodoxin (R10866, EC 1.2.8.1). Catalysed by pyruvate-ferredoxin/flavodoxin oxidoreductase: A0259_11000.
Step 2: Pyruvate <=> Phosphoenolpyruvate. ATP + Pyruvate + H2O <=> AMP + Phosphoenolpyruvate + Orthophosphate (R00199, EC 2.7.9.2). Catalysed by pyruvate, water dikinase: A0259_12560.
Step 3: Phosphoenolpyruvate <=> Oxaloacetate. Orthophosphate + Oxaloacetate <=> H2O + Phosphoenolpyruvate + CO2 (R00345, EC 4.1.1.31). Catalysed by phosphoenolpyruvate carboxylase: A0259_01365.
Step 4: Oxaloacetate <=> (S)-Malate. Reaction R00342 (A0259_19905), as in step 8 of module M00982.
Step 5: (S)-Malate <=> Fumarate. Reaction R01082 (A0259_12415, A0259_02240, A0259_12085, fumC, A0259_18210), as in step 7 of module M00982.
Step 6: Fumarate <=> Succinate. Reaction R02164 (sdhA, sdhB, sdhC, sdhD, A0259_02420, A0259_02415, A0259_02410, A0259_02405), as in step 6 of module M00982.
Step 7: Succinate <=> Succinyl-CoA. ATP + Succinate + CoA <=> ADP + Orthophosphate + Succinyl-CoA (R00405, EC 6.2.1.5). Catalysed by succinyl-CoA synthetase alpha subunit: A0259_07350; succinyl-CoA synthetase beta subunit: sucC (A0259_07345).
Step 8: Succinyl-CoA <=> 2-Oxoglutarate. Reaction R01197. No gene is listed for this step.
Step 9: 2-Oxoglutarate <=> Isocitrate. Isocitrate + NADP+ <=> 2-Oxoglutarate + CO2 + NADPH + H+ (R00267, EC 1.1.1.42). Catalysed by isocitrate dehydrogenase: A0259_09835.
Step 10: Isocitrate <=> cis-Aconitate. Isocitrate <=> cis-Aconitate + H2O (R01900, EC 4.2.1.3). Catalysed by aconitate hydratase: A0259_10490; aconitate hydratase 2 / 2-methylisocitrate dehydratase: A0259_04425.
Step 11: cis-Aconitate <=> Citrate. Citrate <=> cis-Aconitate + H2O (R01325, EC 4.2.1.3). Catalysed by aconitate hydratase: A0259_10490; aconitate hydratase 2 / 2-methylisocitrate dehydratase: A0259_04425.
Step 12: Citrate <=> (3S)-Citryl-CoA. Reaction R01322. No gene is listed for this step.
Step 13: (3S)-Citryl-CoA <=> Oxaloacetate + Acetyl-CoA. Reaction R00354. No gene is listed for this step.

Reductive pentose phosphate cycle (Calvin cycle) (module M00165, partly present)
Step 1: CO2 + D-Ribulose 1,5-bisphosphate <=> 3-Phospho-D-glycerate. Reaction R00024. No gene is listed for this step.
Step 2: 3-Phospho-D-glycerate <=> 3-Phospho-D-glyceroyl phosphate. ATP + 3-Phospho-D-glycerate <=> ADP + 3-Phospho-D-glyceroyl phosphate (R01512, EC 2.7.2.3). Catalysed by phosphoglycerate kinase: A0259_18195.
Step 3: 3-Phospho-D-glyceroyl phosphate <=> D-Glyceraldehyde 3-phosphate. D-Glyceraldehyde 3-phosphate + Orthophosphate + NAD+ <=> 3-Phospho-D-glyceroyl phosphate + NADH + H+ (R01061, EC 1.2.1.12). Catalysed by glyceraldehyde 3-phosphate dehydrogenase (phosphorylating): A0259_11110, A0259_12965.
Step 4: D-Glyceraldehyde 3-phosphate <=> Glycerone phosphate (R01015, EC 5.3.1.1). Catalysed by triosephosphate isomerase (TIM): A0259_01170.
Step 5: D-Glyceraldehyde 3-phosphate + Glycerone phosphate <=> D-Fructose 1,6-bisphosphate. D-Fructose 1,6-bisphosphate <=> Glycerone phosphate + D-Glyceraldehyde 3-phosphate (R01068, EC 4.1.2.13). Catalysed by fructose-bisphosphate aldolase, class II: A0259_18190; fructose-bisphosphate aldolase, class I: A0259_14305.
Step 6: D-Fructose 1,6-bisphosphate <=> D-Fructose 6-phosphate. D-Fructose 1,6-bisphosphate + H2O <=> D-Fructose 6-phosphate + Orthophosphate (R00762, EC 3.1.3.11). Catalysed by fructose-1,6-bisphosphatase II: A0259_01200, A0259_18215; fructose-1,6-bisphosphatase I: A0259_02810.
Step 7: D-Fructose 6-phosphate + D-Glyceraldehyde 3-phosphate <=> D-Erythrose 4-phosphate + D-Xylulose 5-phosphate. Reaction R01067 (A0259_16020, A0259_18235), as in step 1 of module M00007.
Step 8: D-Erythrose 4-phosphate + Glycerone phosphate <=> Sedoheptulose 1,7-bisphosphate. Sedoheptulose 1,7-bisphosphate <=> Glycerone phosphate + D-Erythrose 4-phosphate (R01829, EC 4.1.2.13). Catalysed by fructose-bisphosphate aldolase, class II: A0259_18190; fructose-bisphosphate aldolase, class I: A0259_14305.
Step 9: From the product of step 7: D-Erythrose 4-phosphate + D-Fructose 6-phosphate <=> Sedoheptulose 7-phosphate + D-Glyceraldehyde 3-phosphate. Reaction R08575 (A0259_03860, A0259_16015), as in step 2 of module M00007.
Step 10: From the product of step 8: Sedoheptulose 1,7-bisphosphate <=> Sedoheptulose 7-phosphate. Reaction R01845. No gene is listed for this step.
Step 11: Sedoheptulose 7-phosphate + D-Glyceraldehyde 3-phosphate <=> D-Ribose 5-phosphate + D-Xylulose 5-phosphate. Reaction R01641 (A0259_16020, A0259_18235), as in step 3 of module M00007.
Step 12: D-Ribose 5-phosphate <=> D-Ribulose 5-phosphate. Reaction R01056 (A0259_18135, A0259_02075), as in step 5 of module M00007.
Step 13: From the product of step 11: D-Xylulose 5-phosphate <=> D-Ribulose 5-phosphate. Reaction R01529 (A0259_20685), as in step 4 of module M00007.
Step 14: D-Ribulose 5-phosphate <=> D-Ribulose 1,5-bisphosphate. Reaction R01523. No gene is listed for this step.

Lysine degradation, bacteria, L-lysine => glutarate => succinate/acetyl-CoA (module M00957, partly present)
Step 1: L-Lysine <=> 5-Aminopentanamide. Reaction R00449. No gene is listed for this step.
Step 2: 5-Aminopentanamide <=> 5-Aminopentanoate. Reaction R02273. No gene is listed for this step.
Step 3: 5-Aminopentanoate <=> 5-Oxopentanoate. Reaction R02274 (A0259_16905), as in step 4 of module M00956.
Step 4: 5-Oxopentanoate <=> Glutarate. Reaction R02401 (gabD), as in step 5 of module M00956.
Step 5: Glutarate + 2-Oxoglutarate <=> (S)-2-Hydroxyglutarate + Succinate. Reaction R12216 (A0259_16890), as in step 6 of module M00956.
Step 6: (S)-2-Hydroxyglutarate <=> 2-Oxoglutarate. Reaction R12217 (A0259_16895), as in step 7 of module M00956.
Step 7: From the product of step 4: Glutarate <=> Glutaryl-CoA. Reaction R13035. No gene is listed for this step.
Step 8: Glutaryl-CoA <=> Crotonoyl-CoA. Reaction R02488. No gene is listed for this step.
Step 9: Crotonoyl-CoA <=> (S)-3-Hydroxybutanoyl-CoA. (S)-3-Hydroxybutanoyl-CoA <=> Crotonoyl-CoA + H2O (R03026, EC 4.2.1.17). Catalysed by 3-hydroxyacyl-CoA dehydrogenase / enoyl-CoA hydratase / 3-hydroxybutyryl-CoA epimerase: fadJ (A0259_15520); 3-hydroxyacyl-CoA dehydrogenase / enoyl-CoA hydratase / 3-hydroxybutyryl-CoA epimerase / enoyl-CoA isomerase: fadB (A0259_00775).
Step 10: (S)-3-Hydroxybutanoyl-CoA <=> Acetoacetyl-CoA. (S)-3-Hydroxybutanoyl-CoA + NAD+ <=> Acetoacetyl-CoA + NADH + H+ (R01975, EC 1.1.1.35). Catalysed by 3-hydroxyacyl-CoA dehydrogenase / enoyl-CoA hydratase / 3-hydroxybutyryl-CoA epimerase: fadJ; 3-hydroxyacyl-CoA dehydrogenase / enoyl-CoA hydratase / 3-hydroxybutyryl-CoA epimerase / enoyl-CoA isomerase: fadB.
Step 11: Acetoacetyl-CoA <=> Acetyl-CoA. 2 Acetyl-CoA <=> CoA + Acetoacetyl-CoA (R00238, EC 2.3.1.16, 2.3.1.9). Catalysed by acetyl-CoA C-acetyltransferase: A0259_14940, A0259_17850; acetyl-CoA acyltransferase: fadA (A0259_00770), fadI (A0259_15525).

Further reactions
* Acetyl-CoA <=> Malonyl-CoA. ATP + Acetyl-CoA + HCO3- <=> ADP + Orthophosphate + Malonyl-CoA (R00742, EC 6.4.1.2). Catalysed by acetyl-CoA carboxylase, biotin carboxylase subunit: A0259_20015; acetyl-CoA carboxylase carboxyl transferase subunit alpha: A0259_04770; acetyl-CoA carboxylase carboxyl transferase subunit beta: A0259_15400; acetyl-CoA carboxylase biotin carboxyl carrier protein: A0259_20010.
* 3-Hydroxypropionyl-CoA <=> Propenoyl-CoA. 3-Hydroxypropionyl-CoA <=> Propenoyl-CoA + H2O (R03045, EC 4.2.1.17). Catalysed by 3-hydroxyacyl-CoA dehydrogenase / enoyl-CoA hydratase / 3-hydroxybutyryl-CoA epimerase: fadJ; 3-hydroxyacyl-CoA dehydrogenase / enoyl-CoA hydratase / 3-hydroxybutyryl-CoA epimerase / enoyl-CoA isomerase: fadB.
* Propenoyl-CoA <=> Propanoyl-CoA. Propanoyl-CoA + NADP+ <=> Propenoyl-CoA + NADPH + H+ (R00919, EC 1.3.1.-). Catalysed by acrylyl-CoA reductase (NADPH): A0259_19990.
* (R)-Methylmalonyl-CoA <=> Succinyl-CoA (R00833, EC 5.4.99.2). Catalysed by methylmalonyl-CoA mutase: A0259_18150.
* 2-Hydroxymuconate <=> gamma-Oxalocrotonate (R03966, EC 5.3.2.6). Catalysed by 4-oxalocrotonate tautomerase: A0259_11355.
* 2-Hydroxy-5-methyl-cis,cis-muconate <=> 2-Oxo-5-methyl-cis-muconate (R05389, EC 5.3.2.6). Catalysed by 4-oxalocrotonate tautomerase: A0259_11355.
* Oxaloacetate + Acetyl-CoA <=> Citrate. Citrate + CoA <=> Acetyl-CoA + H2O + Oxaloacetate (R00351, EC 2.3.3.1, 2.3.3.5). Catalysed by citrate synthase: gltA (A0259_07300); 2-methylcitrate synthase: A0259_05335.
* Isocitrate <=> Oxalosuccinate. Isocitrate + NADP+ <=> Oxalosuccinate + NADPH + H+ (R01899, EC 1.1.1.42). Catalysed by isocitrate dehydrogenase: A0259_09835.
* Oxalosuccinate <=> 2-Oxoglutarate. Oxalosuccinate <=> 2-Oxoglutarate + CO2 (R00268, EC 1.1.1.42). Catalysed by isocitrate dehydrogenase: A0259_09835.
* 2-Oxoglutarate <=> L-Glutamate. L-Glutamate + NADP+ + H2O <=> 2-Oxoglutarate + Ammonia + NADPH + H+ (R00248, EC 1.4.1.13, 1.4.1.4). Catalysed by glutamate dehydrogenase (NADP+): A0259_12865; glutamate synthase (NADPH) large chain: gltB (A0259_19810); glutamate synthase (NADPH) small chain: A0259_19815.
* L-Lysine <=> D-Lysine (R00460, EC 5.1.1.10). Catalysed by amino-acid racemase: A0259_17815.
* 2-Oxoadipate <=> (R)-2-Hydroxyglutarate. 2-Oxoadipate + Oxygen <=> (R)-2-Hydroxyglutarate + CO2 (R13011, EC 1.13.11.93). Catalysed by 2-oxoadipate dioxygenase/decarboxylase: A0259_11145.
* (R)-2-Hydroxyglutarate <=> 2-Oxoglutarate (R13036, EC 1.1.-.-). Catalysed by (R)-2-hydroxyglutarate dehydrogenase: A0259_12475.
* Glycine <=> L-Serine. 5,10-Methylenetetrahydrofolate + Glycine + H2O <=> Tetrahydrofolate + L-Serine (R00945, EC 2.1.2.1). Catalysed by glycine hydroxymethyltransferase: A0259_16480.
* Hydroxypyruvate <=> D-Glycerate. D-Glycerate + NAD+ <=> Hydroxypyruvate + NADH + H+ (R01388, EC 1.1.1.81). Catalysed by glyoxylate/hydroxypyruvate/2-ketogluconate reductase: A0259_21580; glyoxylate/hydroxypyruvate reductase: ghrA (A0259_09290).
* D-Glycerate <=> 2-Phospho-D-glycerate. D-Glycerate + ATP <=> 2-Phospho-D-glycerate + ADP (R08572, EC 2.7.1.165). Catalysed by glycerate 2-kinase: A0259_06235, A0259_19355.
* 2-Phospho-D-glycerate <=> Phosphoenolpyruvate. 2-Phospho-D-glycerate <=> Phosphoenolpyruvate + H2O (R00658, EC 4.2.1.11). Catalysed by enolase 1/2/3: eno (A0259_17465).
* 5-Carboxy-2-pentenoyl-CoA <=> (3S)-3-Hydroxyadipyl-CoA. 5-Carboxy-2-pentenoyl-CoA + H2O <=> (3S)-3-Hydroxyadipyl-CoA (R06942, EC 4.2.1.17). Catalysed by 3-hydroxyacyl-CoA dehydrogenase / enoyl-CoA hydratase / 3-hydroxybutyryl-CoA epimerase: fadJ; 3-hydroxyacyl-CoA dehydrogenase / enoyl-CoA hydratase / 3-hydroxybutyryl-CoA epimerase / enoyl-CoA isomerase: fadB.
* (3S)-3-Hydroxyadipyl-CoA <=> 3-Oxoadipyl-CoA. (3S)-3-Hydroxyadipyl-CoA + NAD+ <=> 3-Oxoadipyl-CoA + NADH + H+ (R06941, EC 1.1.1.35). Catalysed by 3-hydroxyacyl-CoA dehydrogenase / enoyl-CoA hydratase / 3-hydroxybutyryl-CoA epimerase: fadJ; 3-hydroxyacyl-CoA dehydrogenase / enoyl-CoA hydratase / 3-hydroxybutyryl-CoA epimerase / enoyl-CoA isomerase: fadB.
* 3-Oxoadipyl-CoA <=> Succinyl-CoA. Succinyl-CoA + Acetyl-CoA <=> CoA + 3-Oxoadipyl-CoA (R00829, EC 2.3.1.16). Catalysed by acetyl-CoA acyltransferase: fadA, fadI.
* Acetate <=> Acetyl-CoA. ATP + Acetate + CoA <=> AMP + Diphosphate + Acetyl-CoA (R00235, EC 6.2.1.1). Catalysed by acetyl-CoA synthetase: A0259_01960.
* CO2 <=> Formate. CO2 + Hydrogen <=> Formate (R12754, EC 1.17.98.5). Catalysed by formate dehydrogenase (hydrogenase) / hydrogen-dependent carbon dioxide reductase: A0259_02010, A0259_02015.
* 10-Formyltetrahydrofolate <=> 5,10-Methenyltetrahydrofolate. 5,10-Methenyltetrahydrofolate + H2O <=> 10-Formyltetrahydrofolate + H+ (R01655, EC 3.5.4.9). Catalysed by methylenetetrahydrofolate dehydrogenase (NADP+) / methenyltetrahydrofolate cyclohydrolase: A0259_06310.
* 5,10-Methenyltetrahydrofolate <=> 5,10-Methylenetetrahydrofolate. 5,10-Methylenetetrahydrofolate + NADP+ <=> 5,10-Methenyltetrahydrofolate + NADPH (R01220, EC 1.5.1.5). Catalysed by methylenetetrahydrofolate dehydrogenase (NADP+) / methenyltetrahydrofolate cyclohydrolase: A0259_06310.
* 5,10-Methylenetetrahydrofolate <=> 5-Methyltetrahydrofolate. 5-Methyltetrahydrofolate + NAD+ <=> 5,10-Methylenetetrahydrofolate + NADH + H+ (R07168, EC 1.5.1.54). Catalysed by methylenetetrahydrofolate reductase (NADH): metF (A0259_01290).
* (2R)-3-Sulfolactate <=> 3-Sulfopyruvate. (2R)-3-Sulfolactate + NAD+ <=> 3-Sulfopyruvate + NADH + H+ (R07136, EC 1.1.1.37). Catalysed by malate dehydrogenase: A0259_19905.
* D-Galactonate <=> 2-Dehydro-3-deoxy-D-galactonate. D-Galactonate <=> 2-Dehydro-3-deoxy-D-galactonate + H2O (R03033, EC 4.2.1.6). Catalysed by galactonate dehydratase: A0259_22445.
* L-Aspartate <=> 4-Phospho-L-aspartate. ATP + L-Aspartate <=> ADP + 4-Phospho-L-aspartate (R00480, EC 2.7.2.4). Catalysed by aspartate kinase: A0259_01710; bifunctional aspartokinase / homoserine dehydrogenase 1: thrA (A0259_03825); bifunctional aspartokinase / homoserine dehydrogenase 2: metL (A0259_01280).
* 4-Phospho-L-aspartate <=> L-Aspartate 4-semialdehyde. L-Aspartate 4-semialdehyde + Orthophosphate + NADP+ <=> 4-Phospho-L-aspartate + NADPH + H+ (R02291, EC 1.2.1.11). Catalysed by aspartate-semialdehyde dehydrogenase: A0259_20930.
* D-Fructose 6-phosphate <=> D-Fructose 1,6-bisphosphate. ATP + D-Fructose 6-phosphate <=> ADP + D-Fructose 1,6-bisphosphate (R00756, EC 2.7.1.11). Catalysed by 6-phosphofructokinase 1: A0259_01155; 6-phosphofructokinase 2: A0259_12670.
* 6-Phospho-D-gluconate <=> 2-Dehydro-3-deoxy-6-phospho-D-gluconate. 6-Phospho-D-gluconate <=> 2-Dehydro-3-deoxy-6-phospho-D-gluconate + H2O (R02036, EC 4.2.1.12). Catalysed by phosphogluconate dehydratase: A0259_13375.
* Oxaloacetate <=> Phosphoenolpyruvate. ATP + Oxaloacetate <=> ADP + Phosphoenolpyruvate + CO2 (R00341, EC 4.1.1.49). Catalysed by phosphoenolpyruvate carboxykinase (ATP): A0259_20775.
* (S)-Malate <=> Pyruvate + CO2. (S)-Malate + NADP+ <=> Pyruvate + CO2 + NADPH + H+ (R00216, EC 1.1.1.40). Catalysed by malate dehydrogenase (oxaloacetate-decarboxylating)(NADP+): A0259_16010.
* Acetaldehyde <=> Acetate. Acetaldehyde + NADP+ + H2O <=> Acetate + NADPH + H+ (R00711, EC 1.2.1.-). Catalysed by aldehyde dehydrogenase: A0259_21790.
* Ethylene glycol <=> Glycolaldehyde. Ethylene glycol + NAD+ <=> Glycolaldehyde + NADH + H+ (R01781, EC 1.1.1.77). Catalysed by lactaldehyde reductase: A0259_17570.
* Glycolaldehyde <=> Glycolate. Glycolaldehyde + NAD+ + H2O <=> Glycolate + NADH + H+ (R01333, EC 1.2.1.21). Catalysed by lactaldehyde dehydrogenase / glycolaldehyde dehydrogenase: A0259_11105.
* Glycolate <=> Glyoxylate. Glycolate + NADP+ <=> Glyoxylate + NADPH + H+ (R00465, EC 1.1.1.79). Catalysed by glyoxylate/hydroxypyruvate/2-ketogluconate reductase: A0259_21580; glyoxylate/hydroxypyruvate reductase: ghrA.
* Glycolate <=> Glyoxylate. Glycolate + Oxygen <=> Glyoxylate + Hydrogen peroxide (R00475, EC 1.1.3.15). Catalysed by glycolate dehydrogenase FAD-linked subunit: A0259_18600; glycolate dehydrogenase FAD-binding subunit: glcE (A0259_18595); glycolate dehydrogenase iron-sulfur subunit: glcF (A0259_18590).
* Glycolate <=> Glyoxylate. Glycolate + Acceptor <=> Glyoxylate + Reduced acceptor (R00476, EC 1.1.99.14). Catalysed by glycolate dehydrogenase FAD-linked subunit: A0259_18600; glycolate dehydrogenase FAD-binding subunit: glcE; glycolate dehydrogenase iron-sulfur subunit: glcF.
* Succinate + 2-Hydroxy-2,4-pentadienoate <=> 2-Hydroxy-6-oxonona-2,4-diene-1,9-dioate. 2-Hydroxy-2,4-pentadienoate + Succinate <=> 2-Hydroxy-6-oxonona-2,4-diene-1,9-dioate + H2O (R02603, EC 3.7.1.14). Catalysed by 2-hydroxy-6-oxonona-2,4-dienedioate hydrolase: A0259_05415.
* (S)-Malate <=> Glyoxylate. (S)-Malate + CoA <=> Acetyl-CoA + H2O + Glyoxylate (R00472, EC 2.3.3.9). Catalysed by malate synthase: A0259_01660, A0259_18580.
* Pyruvate <=> Phosphoenolpyruvate. ATP + Pyruvate <=> ADP + Phosphoenolpyruvate (R00200, EC 2.7.1.40). Catalysed by pyruvate kinase: A0259_12420, A0259_13395.
* Pyruvate <=> Acetyl-CoA. Pyruvate + CoA + NAD+ <=> Acetyl-CoA + CO2 + NADH + H+ (R00209, EC 1.2.1.104). Catalysed by pyruvate dehydrogenase E1 component: aceE (A0259_04405); dihydrolipoyl dehydrogenase: A0259_04415; pyruvate dehydrogenase E2 component (dihydrolipoyllysine-residue acetyltransferase): aceF (A0259_04410).
